Methylglyoxal Degradation I (SMP0295790)

Organism: Vibrio parahaemolyticus RIMD 2210633
Category: Metabolite Pathway / Metabolic
Propagated by homology from SMP0002125

Summary
The degradation of methylglyoxal starts with methylglyoxal being degraded by interacting with glutathione and a glyoxalase resulting in the release of a (R)-S-lactoylglutatione. This compound in turn reacts with a water molecule through a glyoxalase II resulting in the releas of glutathione, a hydrogen ion and an R-lactate. The R-lactate in turn reacts with an ubiquinone through a D-lactate dehydrogenase resulting in the release of an ubiquinol and a pyruvate which can then be incorporated the pyruvate metabolism